One subsystem of Citrobacter sp. 30_2 (cgj-tang/MAMBO_MCMC_run), a genome-scale metabolic model of Citrobacter sp.: 6 reactions and 8 genes.
The model file names no subsystems; reactions are grouped by the subsystem or pathway that their identifiers have in BiGG, VMH, KEGG or MetaCyc, so a group may be only a fragment of its pathway.

1. aminopropanol dehydrogenase, EC 1.1.1.75
   ammonioacetone + proton + Nicotinamide adenine dinucleotide - reduced -> 1-Aminopropan-2-ol + Nicotinamide adenine dinucleotide  (cytosol)

2. aspartate kinase, irreversible
   L-aspartate(1-) + ATP -> 4-Phospho-L-aspartate + ADP  (cytosol)
   Genes: 469595.3.peg.177 or 469595.3.peg.3078 or 469595.3.peg.3313 or 469595.3.peg.4385 or 469595.3.peg.4575

3. pro-D[c]:oxygen oxidoreductase (deaminating), EC 1.4.3.3
   O2 + D-proline -> 1-pyrroline-2-carboxylate + Hydrogen peroxide + proton  (cytosol)
   Genes: 0000000.0.peg.3211

4. homoserine dehydrogenase (NADH), EC 1.1.1.3
   L-homoserine + Nicotinamide adenine dinucleotide <-> L-Aspartate 4-semialdehyde + proton + Nicotinamide adenine dinucleotide - reduced  (cytosol)
   Genes: 469595.3.peg.3313 or 469595.3.peg.4575

5. 3-Phospho-D-glycerateNAD+ 2-oxidoreductase, EC 1.1.1.95
   3-Phospho-D-glycerate + Nicotinamide adenine dinucleotide <-> 3-phosphonatooxypyruvate(3-) + proton + Nicotinamide adenine dinucleotide - reduced  (cytosol)
   Genes: 469595.3.peg.2736

6. Threonine Aldolase, EC 4.1.2.5
   L-threonine <-> acetaldehyde + Glycine  (cytosol)
   Genes: 469595.3.peg.534

Genes: 469595.3.peg.177, 469595.3.peg.3078, 469595.3.peg.3313, 469595.3.peg.4385, 469595.3.peg.4575, 0000000.0.peg.3211, 469595.3.peg.2736, 469595.3.peg.534

Subsystem: Glycine, serine, alanine, and threonine metabolism